A KEGG organism pathway
Organism: Gracilibacillus salitolerans (Prokaryotes > Bacteria > Bacilli > Gracilibacillus)
Genes are placed on KEGG's reference pathway by orthology. The organism may not use every step.

Reaction sequence 1:
1) alpha-D-Glucose => alpha-D-Glucose 6-phosphate. ATP + alpha-D-Glucose <=> ADP + alpha-D-Glucose 6-phosphate (R01786, EC 2.7.1.2). Catalysed by glucokinase: GI584_05320, GI584_06300, GI584_13135. Alternatively: alpha-D-Glucose + ADP <=> alpha-D-Glucose 6-phosphate + AMP (R09085, EC 2.7.1.147). Catalysed by ADP-dependent phosphofructokinase/glucokinase: GI584_20260.
2) alpha-D-Glucose 6-phosphate <=> D-Fructose 6-phosphate (R13199, EC 5.3.1.9). Catalysed by glucose-6-phosphate isomerase: GI584_09540.
3) D-Fructose 6-phosphate => D-Fructose 1,6-bisphosphate. ATP + D-Fructose 6-phosphate <=> ADP + D-Fructose 1,6-bisphosphate (R00756, EC 2.7.1.11). Catalysed by 6-phosphofructokinase 1: pfkA (GI584_15125); ATP-dependent phosphofructokinase / diphosphate-dependent phosphofructokinase: GI584_19415. Alternatively: ADP + D-Fructose 6-phosphate <=> AMP + D-Fructose 1,6-bisphosphate (R05805, EC 2.7.1.146). Catalysed by ADP-dependent phosphofructokinase/glucokinase: GI584_20260.
4) D-Fructose 1,6-bisphosphate <=> Glycerone phosphate + D-Glyceraldehyde 3-phosphate (R01068, EC 4.1.2.13). Catalysed by fructose-bisphosphate aldolase, class II: GI584_06060, GI584_06280, GI584_18530, GI584_19435, GI584_20280, GI584_20290, fba (GI584_20950).
5) Glycerone phosphate <=> D-Glyceraldehyde 3-phosphate. D-Glyceraldehyde 3-phosphate <=> Glycerone phosphate (R01015, EC 5.3.1.1). Catalysed by triosephosphate isomerase (TIM): GI584_08965.
6) D-Glyceraldehyde 3-phosphate <=> 3-Phospho-D-glyceroyl phosphate. D-Glyceraldehyde 3-phosphate + Orthophosphate + NAD+ <=> 3-Phospho-D-glyceroyl phosphate + NADH + H+ (R01061, EC 1.2.1.12). Catalysed by glyceraldehyde 3-phosphate dehydrogenase (phosphorylating): gap (GI584_08955).
7) 3-Phospho-D-glyceroyl phosphate <=> 3-Phospho-D-glycerate. ATP + 3-Phospho-D-glycerate <=> ADP + 3-Phospho-D-glyceroyl phosphate (R01512, EC 2.7.2.3). Catalysed by phosphoglycerate kinase: pgk (GI584_08960).
8) 3-Phospho-D-glycerate <=> 2-Phospho-D-glycerate. 2-Phospho-D-glycerate <=> 3-Phospho-D-glycerate (R01518, EC 5.4.2.11, 5.4.2.12). Catalysed by 2,3-bisphosphoglycerate-dependent phosphoglycerate mutase: GI584_04405, GI584_10745, GI584_12070; 2,3-bisphosphoglycerate-independent phosphoglycerate mutase: GI584_08970.
9) 2-Phospho-D-glycerate <=> Phosphoenolpyruvate. 2-Phospho-D-glycerate <=> Phosphoenolpyruvate + H2O (R00658, EC 4.2.1.11). Catalysed by enolase 1/2/3: GI584_08975.
10) Phosphoenolpyruvate => Pyruvate. ATP + Pyruvate <=> ADP + Phosphoenolpyruvate (R00200, EC 2.7.1.40). Catalysed by pyruvate kinase: pyk (GI584_15120).

Reaction sequence 2:
1) beta-D-Glucose 6-phosphate => D-Glucono-1,5-lactone 6-phosphate. beta-D-Glucose 6-phosphate + NADP+ <=> D-Glucono-1,5-lactone 6-phosphate + NADPH + H+ (R02736, EC 1.1.1.363, 1.1.1.49). Catalysed by glucose-6-phosphate 1-dehydrogenase: GI584_04690. Alternatively: beta-D-Glucose 6-phosphate + NAD+ <=> D-Glucono-1,5-lactone 6-phosphate + NADH + H+ (R10907, EC 1.1.1.363). Catalysed by glucose-6-phosphate 1-dehydrogenase: GI584_04690.
2) D-Glucono-1,5-lactone 6-phosphate => 6-Phospho-D-gluconate. D-Glucono-1,5-lactone 6-phosphate + H2O <=> 6-Phospho-D-gluconate (R02035, EC 3.1.1.31). Catalysed by 6-phosphogluconolactonase: GI584_09955.
3) 6-Phospho-D-gluconate => D-Ribulose 5-phosphate. 6-Phospho-D-gluconate + NADP+ <=> D-Ribulose 5-phosphate + CO2 + NADPH + H+ (R01528, EC 1.1.1.44). Catalysed by 6-phosphogluconate dehydrogenase: gnd (GI584_03535), gndA (GI584_04670). Alternatively: 6-Phospho-D-gluconate + NAD+ <=> D-Ribulose 5-phosphate + CO2 + NADH + H+ (R10221, EC 1.1.1.343). Catalysed by 6-phosphogluconate dehydrogenase: gnd, gndA.
4) D-Ribulose 5-phosphate <=> D-Xylulose 5-phosphate (R01529, EC 5.1.3.1). Catalysed by ribulose-phosphate 3-epimerase: GI584_10835.
5) From the product of step 3: D-Ribulose 5-phosphate <=> D-Ribose 5-phosphate. D-Ribose 5-phosphate <=> D-Ribulose 5-phosphate (R01056, EC 5.3.1.6). Catalysed by ribose 5-phosphate isomerase A: rpiA (GI584_13685), rpiA (GI584_16840); ribose 5-phosphate isomerase B: GI584_19530, rpiB (GI584_20880), rpiB (GI584_20980).
6) D-Ribose 5-phosphate + D-Xylulose 5-phosphate <=> Sedoheptulose 7-phosphate + D-Glyceraldehyde 3-phosphate. Sedoheptulose 7-phosphate + D-Glyceraldehyde 3-phosphate <=> D-Ribose 5-phosphate + D-Xylulose 5-phosphate (R01641, EC 2.2.1.1). Catalysed by transketolase: tkt (GI584_11635), GI584_18460, GI584_18465, tkt (GI584_20965).
7) Sedoheptulose 7-phosphate + D-Glyceraldehyde 3-phosphate <=> D-Erythrose 4-phosphate + D-Fructose 6-phosphate (R08575, EC 2.2.1.2). Catalysed by transaldolase: fsa (GI584_20970), GI584_22510.
8) D-Erythrose 4-phosphate + D-Xylulose 5-phosphate <=> D-Fructose 6-phosphate + D-Glyceraldehyde 3-phosphate. D-Fructose 6-phosphate + D-Glyceraldehyde 3-phosphate <=> D-Erythrose 4-phosphate + D-Xylulose 5-phosphate (R01067, EC 2.2.1.1). Catalysed by transketolase: tkt, GI584_18460, GI584_18465.
9) D-Fructose 6-phosphate <=> alpha-D-Glucose 6-phosphate. Reaction R13199 (GI584_09540), as in step 2 of reaction sequence 1.
10) alpha-D-Glucose 6-phosphate <=> beta-D-Glucose 6-phosphate (R02739, EC 5.3.1.9). Catalysed by glucose-6-phosphate isomerase: GI584_09540.

Reaction sequence 3:
1) Acetyl-CoA + Oxaloacetate <=> Citrate. Citrate + CoA <=> Acetyl-CoA + H2O + Oxaloacetate (R00351, EC 2.3.3.1, 2.3.3.5). Catalysed by citrate synthase: GI584_10765, citZ (GI584_15100).
2) Citrate => Isocitrate. Citrate <=> cis-Aconitate + H2O (R01325, EC 4.2.1.3). Catalysed by aconitate hydratase: GI584_09960, acnA (GI584_11665). Then: Isocitrate <=> cis-Aconitate + H2O (R01900, EC 4.2.1.3). Catalysed by aconitate hydratase: GI584_09960, acnA. Alternatively: Citrate <=> Isocitrate (R01324, EC 4.2.1.3). Catalysed by aconitate hydratase: GI584_09960, acnA.
3) Isocitrate => 2-Oxoglutarate. Isocitrate + NADP+ <=> Oxalosuccinate + NADPH + H+ (R01899, EC 1.1.1.42). Catalysed by isocitrate dehydrogenase: GI584_15095. Then: Oxalosuccinate <=> 2-Oxoglutarate + CO2 (R00268, EC 1.1.1.42). Catalysed by isocitrate dehydrogenase: GI584_15095. Alternatively: Isocitrate + NADP+ <=> 2-Oxoglutarate + CO2 + NADPH + H+ (R00267, EC 1.1.1.42). Catalysed by isocitrate dehydrogenase: GI584_15095.
4) 2-Oxoglutarate + Enzyme N6-(lipoyl)lysine => [Dihydrolipoyllysine-residue succinyltransferase] S-succinyldihydrolipoyllysine. 2-Oxoglutarate + Thiamin diphosphate <=> 3-Carboxy-1-hydroxypropyl-ThPP + CO2 (R00621, EC 1.2.4.2). Catalysed by 2-oxoglutarate dehydrogenase E1 component: GI584_17800. Then: 3-Carboxy-1-hydroxypropyl-ThPP + Enzyme N6-(lipoyl)lysine <=> [Dihydrolipoyllysine-residue succinyltransferase] S-succinyldihydrolipoyllysine + Thiamin diphosphate (R03316, EC 1.2.4.2). Catalysed by 2-oxoglutarate dehydrogenase E1 component: GI584_17800. Alternatively: 2-Oxoglutarate + Enzyme N6-(lipoyl)lysine <=> [Dihydrolipoyllysine-residue succinyltransferase] S-succinyldihydrolipoyllysine + CO2 (R01700, EC 1.2.4.2). Catalysed by 2-oxoglutarate dehydrogenase E1 component: GI584_17800.
5) [Dihydrolipoyllysine-residue succinyltransferase] S-succinyldihydrolipoyllysine => Succinyl-CoA + Enzyme N6-(dihydrolipoyl)lysine. Succinyl-CoA + Enzyme N6-(dihydrolipoyl)lysine <=> CoA + [Dihydrolipoyllysine-residue succinyltransferase] S-succinyldihydrolipoyllysine (R02570, EC 2.3.1.61). Catalysed by 2-oxoglutarate dehydrogenase E2 component (dihydrolipoamide succinyltransferase): odhB (GI584_17795).
6) Enzyme N6-(dihydrolipoyl)lysine => Enzyme N6-(lipoyl)lysine. Enzyme N6-(dihydrolipoyl)lysine + NAD+ <=> Enzyme N6-(lipoyl)lysine + NADH + H+ (R07618, EC 1.8.1.4). Catalysed by dihydrolipoyl dehydrogenase: lpdA (GI584_10235), lpdA (GI584_12860).
7) Succinyl-CoA <=> Succinate. ATP + Succinate + CoA <=> ADP + Orthophosphate + Succinyl-CoA (R00405, EC 6.2.1.5). Catalysed by succinyl-CoA synthetase alpha subunit: sucD (GI584_10995); succinyl-CoA synthetase beta subunit: sucC (GI584_10990).
8) Succinate <=> Fumarate. Quinone + Succinate <=> Hydroquinone + Fumarate (R02164, EC 1.3.5.1). Catalysed by succinate dehydrogenase flavoprotein subunit: sdhA (GI584_14830); succinate dehydrogenase iron-sulfur subunit: sdhB (GI584_12250), sdhB (GI584_14825); succinate dehydrogenase cytochrome b subunit: GI584_14835.
9) Fumarate <=> (S)-Malate. (S)-Malate <=> Fumarate + H2O (R01082, EC 4.2.1.2). Catalysed by fumarate hydratase, class II: fumC (GI584_17535).
10) (S)-Malate => Oxaloacetate. (S)-Malate + Quinone <=> Oxaloacetate + Hydroquinone (R00361, EC 1.1.5.4). Catalysed by malate dehydrogenase (quinone): GI584_22905.

Reaction sequence 4:
1) D-Ribulose 5-phosphate + Formaldehyde <=> D-arabino-Hex-3-ulose 6-phosphate (R05338, EC 4.1.2.43). Catalysed by 3-hexulose-6-phosphate synthase: hxlA (GI584_10025).
2) D-arabino-Hex-3-ulose 6-phosphate <=> D-Fructose 6-phosphate (R05339, EC 5.3.1.27). Catalysed by 6-phospho-3-hexuloisomerase: hxlB (GI584_10020).
3) D-Fructose 6-phosphate => D-Fructose 1,6-bisphosphate. Reaction R00756 (pfkA, GI584_19415), as in step 3 of reaction sequence 1.
4) D-Fructose 1,6-bisphosphate <=> D-Glyceraldehyde 3-phosphate. Reaction R01068 (GI584_06060, GI584_06280, GI584_18530, GI584_19435, GI584_20280, GI584_20290, fba), as in step 4 of reaction sequence 1.

Reaction sequence 5:
1) Glycine + Lipoylprotein <=> [Protein]-S8-aminomethyldihydrolipoyllysine + CO2 (R03425, EC 1.4.4.2). Catalysed by glycine cleavage system P protein (glycine dehydrogenase) subunit 1: GI584_05855; glycine cleavage system P protein (glycine dehydrogenase) subunit 2: GI584_05850.
2) [Protein]-S8-aminomethyldihydrolipoyllysine + Tetrahydrofolate <=> Dihydrolipoylprotein + 5,10-Methylenetetrahydrofolate + Ammonia (R04125, EC 2.1.2.10). Catalysed by glycine cleavage system T protein (aminomethyltransferase): gcvT (GI584_05860).
3) Dihydrolipoylprotein => Lipoylprotein. Dihydrolipoylprotein + NAD+ <=> Lipoylprotein + NADH + H+ (R03815, EC 1.8.1.4). Catalysed by dihydrolipoyl dehydrogenase: lpdA.
4) From the substrate of step 2: Glycine + Tetrahydrofolate => Ammonia + 5,10-Methylenetetrahydrofolate. Glycine + Tetrahydrofolate + NAD+ <=> 5,10-Methylenetetrahydrofolate + Ammonia + CO2 + NADH + H+ (R01221, EC 1.4.1.27). Catalysed by glycine cleavage system P protein (glycine dehydrogenase) subunit 1: GI584_05855; glycine cleavage system P protein (glycine dehydrogenase) subunit 2: GI584_05850; dihydrolipoyl dehydrogenase: lpdA; glycine cleavage system T protein (aminomethyltransferase): gcvT; glycine cleavage system H protein: gcvH (GI584_09260).

Reaction sequence 6:
1) 3-Phospho-D-glycerate => 3-Phosphonooxypyruvate. 3-Phospho-D-glycerate + NAD+ <=> 3-Phosphonooxypyruvate + NADH + H+ (R01513, EC 1.1.1.95). Catalysed by D-3-phosphoglycerate dehydrogenase / 2-oxoglutarate reductase: GI584_19975, GI584_23630.
2) 3-Phosphonooxypyruvate => O-Phospho-L-serine. O-Phospho-L-serine + 2-Oxoglutarate <=> 3-Phosphonooxypyruvate + L-Glutamate (R04173, EC 2.6.1.52). Catalysed by phosphoserine aminotransferase: serC (GI584_22620).
3) O-Phospho-L-serine => L-Serine. O-Phospho-L-serine + H2O <=> L-Serine + Orthophosphate (R00582, EC 3.1.3.3). Catalysed by phosphoserine phosphatase: GI584_23620.

Reaction sequence 7:
1) L-Serine => O-Acetyl-L-serine. L-Serine + Acetyl-CoA <=> O-Acetyl-L-serine + CoA (R00586, EC 2.3.1.30). Catalysed by serine O-acetyltransferase: cysE (GI584_00810).
2) O-Acetyl-L-serine + Hydrogen sulfide => L-Cysteine. O-Acetyl-L-serine + Hydrogen sulfide <=> L-Cysteine + Acetate (R00897, EC 2.5.1.47). Catalysed by cysteine synthase: cysK (GI584_00605), cysK (GI584_11895).

Reaction sequence 8:
1) Acetyl-CoA <=> Acetyl phosphate. Acetyl-CoA + Orthophosphate <=> CoA + Acetyl phosphate (R00230, EC 2.3.1.8). Catalysed by phosphate acetyltransferase: pta (GI584_21145); putative phosphotransacetylase: pduL (GI584_15675).
2) Acetyl phosphate <=> Acetate. ATP + Acetate <=> ADP + Acetyl phosphate (R00315, EC 2.7.2.1). Catalysed by acetate kinase: GI584_15230.

Reaction sequence 9 (genes listed for only part of it):
1) CO2 + D-Ribulose 1,5-bisphosphate => 3-Phospho-D-glycerate. Reaction R00024. No gene is listed for this step.
2) 3-Phospho-D-glycerate <=> 3-Phospho-D-glyceroyl phosphate. Reaction R01512 (pgk), as in step 7 of reaction sequence 1.
3) 3-Phospho-D-glyceroyl phosphate <=> D-Glyceraldehyde 3-phosphate. Reaction R01061 (gap), as in step 6 of reaction sequence 1.
4) D-Glyceraldehyde 3-phosphate <=> Glycerone phosphate. Reaction R01015 (GI584_08965), as in step 5 of reaction sequence 1.
5) D-Glyceraldehyde 3-phosphate + Glycerone phosphate <=> D-Fructose 1,6-bisphosphate. Reaction R01068 (GI584_06060, GI584_06280, GI584_18530, GI584_19435, GI584_20280, GI584_20290, fba), as in step 4 of reaction sequence 1.
6) D-Fructose 1,6-bisphosphate => D-Fructose 6-phosphate. D-Fructose 1,6-bisphosphate + H2O <=> D-Fructose 6-phosphate + Orthophosphate (R00762, EC 3.1.3.11). Catalysed by fructose-1,6-bisphosphatase II: glpX (GI584_20975).
7) D-Fructose 6-phosphate + D-Glyceraldehyde 3-phosphate <=> D-Erythrose 4-phosphate + D-Xylulose 5-phosphate. Reaction R01067 (tkt, GI584_18460, GI584_18465), as in step 8 of reaction sequence 2.
8) D-Erythrose 4-phosphate + Glycerone phosphate => Sedoheptulose 1,7-bisphosphate. Sedoheptulose 1,7-bisphosphate <=> Glycerone phosphate + D-Erythrose 4-phosphate (R01829, EC 4.1.2.13). Catalysed by fructose-bisphosphate aldolase, class II: GI584_06060, GI584_06280, GI584_18530, GI584_19435, GI584_20280, GI584_20290, fba.
9) From the product of step 7: D-Erythrose 4-phosphate + D-Fructose 6-phosphate <=> Sedoheptulose 7-phosphate + D-Glyceraldehyde 3-phosphate. Reaction R08575 (fsa, GI584_22510), as in step 7 of reaction sequence 2.
10) From the product of step 8: Sedoheptulose 1,7-bisphosphate => Sedoheptulose 7-phosphate. Reaction R01845. No gene is listed for this step.
11) Sedoheptulose 7-phosphate + D-Glyceraldehyde 3-phosphate <=> D-Ribose 5-phosphate + D-Xylulose 5-phosphate. Reaction R01641 (tkt, GI584_18460, GI584_18465), as in step 6 of reaction sequence 2.
12) D-Ribose 5-phosphate <=> D-Ribulose 5-phosphate. Reaction R01056 (rpiA, GI584_19530, rpiB), as in step 5 of reaction sequence 2.
13) From the product of step 11: D-Xylulose 5-phosphate <=> D-Ribulose 5-phosphate. Reaction R01529 (GI584_10835), as in step 4 of reaction sequence 2.
14) D-Ribulose 5-phosphate => D-Ribulose 1,5-bisphosphate. Reaction R01523. No gene is listed for this step.

Reaction sequence 10 (genes listed for only part of it):
1) D-Gluconic acid => 2-Dehydro-3-deoxy-D-gluconate. Reaction R01538. No gene is listed for this step.
2) 2-Dehydro-3-deoxy-D-gluconate => 2-Dehydro-3-deoxy-6-phospho-D-gluconate. ATP + 2-Dehydro-3-deoxy-D-gluconate <=> ADP + 2-Dehydro-3-deoxy-6-phospho-D-gluconate (R01541, EC 2.7.1.45). Catalysed by 2-dehydro-3-deoxygluconokinase: GI584_07885, GI584_21620, GI584_21945, GI584_23330.
3) 2-Dehydro-3-deoxy-6-phospho-D-gluconate <=> D-Glyceraldehyde 3-phosphate + Pyruvate (R05605, EC 4.1.2.14). Catalysed by 2-dehydro-3-deoxyphosphogluconate aldolase / (4S)-4-hydroxy-2-oxoglutarate aldolase: eda (GI584_07890), eda (GI584_21615), eda (GI584_21950).
4) D-Glyceraldehyde 3-phosphate <=> 3-Phospho-D-glyceroyl phosphate. Reaction R01061 (gap), as in step 6 of reaction sequence 1.
5) 3-Phospho-D-glyceroyl phosphate <=> 3-Phospho-D-glycerate. Reaction R01512 (pgk), as in step 7 of reaction sequence 1.

Reaction sequence 11 (genes listed for only part of it):
1) Phosphoenolpyruvate => Oxaloacetate. Orthophosphate + Oxaloacetate <=> H2O + Phosphoenolpyruvate + CO2 (R00345, EC 4.1.1.31). Catalysed by phosphoenolpyruvate carboxylase: GI584_07740.
2) Oxaloacetate <=> L-Aspartate. Reaction R00355. No gene is listed for this step.
3) L-Aspartate <=> Oxaloacetate. Reaction R00355. No gene is listed for this step.
4) Oxaloacetate => Phosphoenolpyruvate. ATP + Oxaloacetate <=> ADP + Phosphoenolpyruvate + CO2 (R00341, EC 4.1.1.49). Catalysed by phosphoenolpyruvate carboxykinase (ATP): pckA (GI584_23500).

Further reactions:
* Acetyl-CoA => Malonyl-CoA. ATP + Acetyl-CoA + HCO3- <=> ADP + Orthophosphate + Malonyl-CoA (R00742, EC 6.4.1.2). Catalysed by acetyl-CoA carboxylase, biotin carboxylase subunit: accC (GI584_12965); acetyl-CoA carboxylase carboxyl transferase subunit alpha: accA (GI584_15130); acetyl-CoA carboxylase carboxyl transferase subunit beta: GI584_15135; acetyl-CoA carboxylase biotin carboxyl carrier protein: accB (GI584_12970).
* (S)-Methylmalonyl-CoA => (R)-Methylmalonyl-CoA. (R)-Methylmalonyl-CoA <=> (S)-Methylmalonyl-CoA (R02765, EC 5.1.99.1). Catalysed by methylmalonyl-CoA/ethylmalonyl-CoA epimerase: GI584_02085.
* (S)-3-Hydroxybutanoyl-CoA <=> Acetoacetyl-CoA. (S)-3-Hydroxybutanoyl-CoA + NAD+ <=> Acetoacetyl-CoA + NADH + H+ (R01975, EC 1.1.1.35). Catalysed by 3-hydroxyacyl-CoA dehydrogenase: GI584_05720.
* Acetoacetyl-CoA <=> Acetyl-CoA. 2 Acetyl-CoA <=> CoA + Acetoacetyl-CoA (R00238, EC 2.3.1.9). Catalysed by acetyl-CoA C-acetyltransferase: GI584_04425.
* (2S)-Ethylmalonyl-CoA <=> (2R)-Ethylmalonyl-CoA (R09979, EC 5.1.99.1). Catalysed by methylmalonyl-CoA/ethylmalonyl-CoA epimerase: GI584_02085.
* Hydrogen peroxide => Oxygen. 2 Hydrogen peroxide <=> Oxygen + 2 H2O (R00009, EC 1.11.1.6). Catalysed by catalase: GI584_02850, GI584_06855, GI584_22685.
* Glycine => L-Serine. 5,10-Methylenetetrahydrofolate + Glycine + H2O <=> Tetrahydrofolate + L-Serine (R00945, EC 2.1.2.1). Catalysed by glycine hydroxymethyltransferase: GI584_20870.
* (S)-Malate <=> Pyruvate. (S)-Malate + NAD+ <=> Pyruvate + CO2 + NADH + H+ (R00214, EC 1.1.1.38). Catalysed by malate dehydrogenase (oxaloacetate-decarboxylating): GI584_19880, GI584_22820.
* Acetate => Acetyl-CoA. ATP + Acetate + CoA <=> AMP + Diphosphate + Acetyl-CoA (R00235, EC 6.2.1.1). Catalysed by acetyl-CoA synthetase: acsA (GI584_00260), acsA (GI584_08930).
* 10-Formyltetrahydrofolate => 5,10-Methenyltetrahydrofolate. 5,10-Methenyltetrahydrofolate + H2O <=> 10-Formyltetrahydrofolate + H+ (R01655, EC 3.5.4.9). Catalysed by methylenetetrahydrofolate dehydrogenase (NADP+) / methenyltetrahydrofolate cyclohydrolase: folD (GI584_12950), GI584_22695.
* 5,10-Methenyltetrahydrofolate => 5,10-Methylenetetrahydrofolate. 5,10-Methylenetetrahydrofolate + NADP+ <=> 5,10-Methenyltetrahydrofolate + NADPH (R01220, EC 1.5.1.5). Catalysed by methylenetetrahydrofolate dehydrogenase (NADP+) / methenyltetrahydrofolate cyclohydrolase: folD, GI584_22695.
* 3-Oxopropanoate => Acetyl-CoA. 3-Oxopropanoate + CoA + NAD+ <=> Acetyl-CoA + CO2 + NADH + H+ (R00705, EC 1.2.1.18, 1.2.1.27). Catalysed by malonate-semialdehyde dehydrogenase (acetylating) / methylmalonate-semialdehyde dehydrogenase: mmsA (GI584_06065), mmsA (GI584_18320), mmsA (GI584_19900).
* 3-Oxopropanoate => Acetyl-CoA. 3-Oxopropanoate + CoA + NADP+ <=> Acetyl-CoA + CO2 + NADPH + H+ (R00706, EC 1.2.1.18). Catalysed by malonate-semialdehyde dehydrogenase (acetylating) / methylmalonate-semialdehyde dehydrogenase: mmsA.
* D-Ribose 5-phosphate <=> 5-Phospho-alpha-D-ribose 1-diphosphate. ATP + D-Ribose 5-phosphate <=> AMP + 5-Phospho-alpha-D-ribose 1-diphosphate (R01049, EC 2.7.6.1). Catalysed by ribose-phosphate pyrophosphokinase: GI584_00480, prs (GI584_07725).
* (Z)-But-2-ene-1,2,3-tricarboxylate <=> (2S,3R)-3-Hydroxybutane-1,2,3-tricarboxylate. (2S,3R)-3-Hydroxybutane-1,2,3-tricarboxylate <=> (Z)-But-2-ene-1,2,3-tricarboxylate + H2O (R04425, EC 4.2.1.99). Catalysed by aconitate hydratase A / 2-methylisocitrate dehydratase: acnA.
* (S)-Malate <=> Acetyl-CoA + Glyoxylate. (S)-Malate + CoA <=> Acetyl-CoA + H2O + Glyoxylate (R00472, EC 2.3.3.9). Catalysed by malate synthase: GI584_19895.
* Pyruvate => Acetyl-CoA. Pyruvate + CoA + NAD+ <=> Acetyl-CoA + CO2 + NADH + H+ (R00209, EC 1.2.1.104). Catalysed by pyruvate dehydrogenase E1 component subunit alpha: pdhA (GI584_10220); pyruvate dehydrogenase E1 component subunit beta: GI584_10225; dihydrolipoyl dehydrogenase: lpdA; pyruvate dehydrogenase E2 component (dihydrolipoyllysine-residue acetyltransferase): GI584_10230.
* 2-Oxoglutarate => Succinyl-CoA. 2-Oxoglutarate + CoA + NAD+ <=> Succinyl-CoA + CO2 + NADH + H+ (R08549, EC 1.2.1.105). Catalysed by 2-oxoglutarate dehydrogenase E1 component: GI584_17800; dihydrolipoyl dehydrogenase: lpdA; 2-oxoglutarate dehydrogenase E2 component (dihydrolipoamide succinyltransferase): odhB.
* alpha-D-Glucose 6-phosphate <=> beta-D-Fructose 6-phosphate (R02740, EC 5.3.1.9). Catalysed by glucose-6-phosphate isomerase: GI584_09540.
* L-Serine => Ammonia + Pyruvate. L-Serine <=> Pyruvate + Ammonia (R00220, EC 4.3.1.19). Catalysed by threonine dehydratase: ilvA (GI584_11850).
* D-Gluconic acid => 6-Phospho-D-gluconate. ATP + D-Gluconic acid <=> ADP + 6-Phospho-D-gluconate (R01737, EC 2.7.1.12). Catalysed by gluconokinase: GI584_07255.
* Formaldehyde => Formate. S-(Hydroxymethyl)glutathione + NAD+ <=> S-Formylglutathione + NADH + H+ (R06983, EC 1.1.1.284). Catalysed by S-(hydroxymethyl)glutathione dehydrogenase / alcohol dehydrogenase: GI584_13700.
* Links beta-D-Glucose and D-Glucono-1,5-lactone. beta-D-Glucose + NAD+ <=> D-Glucono-1,5-lactone + NADH + H+ (R01520, EC 1.1.1.47). Catalysed by glucose 1-dehydrogenase: GI584_06235.
* Links beta-D-Glucose and D-Glucono-1,5-lactone. beta-D-Glucose + NADP+ <=> D-Glucono-1,5-lactone + NADPH + H+ (R01521, EC 1.1.1.47). Catalysed by glucose 1-dehydrogenase: GI584_06235.

This pathway is Carbon metabolism - Gracilibacillus salitolerans.
KEGG pathway grc01200
Class: Pathway map

Modules complete in this genome:
* Serine biosynthesis, glycerate-3P => serine (M00020)
* Cysteine biosynthesis, serine => cysteine (M00021)
* Formaldehyde assimilation, ribulose monophosphate pathway (M00345)
* Citrate cycle, first carbon oxidation, oxaloacetate => 2-oxoglutarate (M00010)
* Citrate cycle, second carbon oxidation, 2-oxoglutarate => oxaloacetate (M00011)
* Glycolysis, core module involving three-carbon compounds (M00002)
* Pentose phosphate pathway (Pentose phosphate cycle) (M00004)
* PRPP biosynthesis, ribose-5P => PRPP (M00005)
* Pentose phosphate pathway, oxidative phase, glucose-6P => ribulose-5P (M00006)
* Glycolysis (Embden-Meyerhof pathway), glucose => pyruvate (M00001)
* Pentose phosphate pathway, non-oxidative phase, fructose-6P => ribose-5P (M00007)
* Citrate cycle (TCA cycle, Krebs cycle) (M00009)
* Glycine cleavage system (M00621)
* Phosphate acetyltransferase-acetate kinase pathway, acetyl-CoA => acetate (M00579)
* Pentose phosphate pathway, archaea, fructose-6P => ribose-5P (M00580)
* Pyruvate oxidation, pyruvate => acetyl-CoA (M00307)
